One subsystem of AGORA2 Streptococcus agalactiae GB00640, a genome-scale metabolic model of Streptococcus agalactiae GB00640, version 2.01: 17 reactions and 19 genes.

1. O3-Acetyl-L-serine acetate-lyase (adding 3,4-dihydroxypyridin-1-yl)
   3,4-Dihydroxypyridine + O-Acetyl-L-serine <=> 3-(3,4-Dihydroxypyridin-1-yl)-L-alanine + Acetate + 2 H+  (cytosol)
   Genes: WP_000262516.1 or SAG0334_RS112980

2. aspartate kinase, irreversible
   L-aspartate + ATP => 4-Phospho-L-aspartate + ADP  (cytosol)
   Genes: 1154925.3.53.peg

3. aspartate-semialdehyde dehydrogenase, EC 1.2.1.11
   L-Aspartate 4-semialdehyde + NADP+ + phosphate <=> 4-Phospho-L-aspartate + H+ + NADPH  (cytosol)
   Genes: 1154925.3.2061_2.peg
   MetaNetX MNXR832

4. choline dehydrogenase, EC 1.1.1.-, 1.1.1.1
   Choline + NAD+ => betaine aldehyde + H+ + NADH  (cytosol)
   Genes: SAG0334_RS116735 or SAG0334_RS116730 or QOR44_RS07990 or SAG0334_RS115940
   Rhea 33054; KEGG R08557; MetaNetX MNXR96697

5. glycine cleavage complex, EC 2.1.2.10
   S-Aminomethyldihydrolipoylprotein + 5,6,7,8-Tetrahydrofolate => Dihydrolipolprotein + 5,10-Methylenetetrahydrofolate + Ammonium  (cytosol)
   Genes: WP_000686112.1 or SAG0334_RS116600
   MetaNetX MNXR82977

6. Glycine Hydroxymethyltransferase, Reversible, EC 2.1.2.1
   L-serine + 5,6,7,8-Tetrahydrofolate <=> Glycine + H2O + 5,10-Methylenetetrahydrofolate  (cytosol)
   Genes: 1154925.3.1527.peg
   Rhea 15484; KEGG R00945; MetaNetX MNXR100142

7. Threonine Aldolase, EC 4.1.2.5
   L-threonine <=> Acetaldehyde + Glycine  (cytosol)
   Genes: 1154925.3.1499.peg
   MetaNetX MNXR5055

8. glycerate dehydrogenase, EC 1.1.1.29
   H+ + 3-hydroxypyruvate + NADH <=> D-glycerate + NAD+  (cytosol)
   Genes: SAG0334_RS113795 or SAG0334_RS113795 or SAG0334_RS113795
   MetaNetX MNXR2769

9. Glycerate dehydrogenase (NADP), EC 1.1.1.79, 1.1.1.81
   H+ + 3-hydroxypyruvate + NADPH <=> D-glycerate + NADP+  (cytosol)
   Genes: SAG0334_RS113795 or SAG0334_RS113795
   MetaNetX MNXR3016

10. homoserine dehydrogenase (NADH), EC 1.1.1.3
   L-homoserine + NAD+ <=> L-Aspartate 4-semialdehyde + H+ + NADH  (cytosol)
   Genes: 1154925.3.1572.peg
   MetaNetX MNXR3044

11. homoserine dehydrogenase (NADPH), EC 1.1.1.3
   L-homoserine + NADP+ <=> L-Aspartate 4-semialdehyde + H+ + NADPH  (cytosol)
   Genes: 1154925.3.1572.peg
   MetaNetX MNXR3045

12. homoserine kinase, EC 2.7.1.39
   ATP + L-homoserine => ADP + H+ + O-phosphonato-L-homoserine(2-)  (cytosol)
   Genes: 1154925.3.1571_6.peg
   Rhea 13988; KEGG R01771; MetaNetX MNXR100737

13. Threonine Synthase, EC 4.2.3.1
   H2O + O-phosphonato-L-homoserine(2-) => phosphate + L-threonine  (cytosol)
   Genes: 1154925.3.863.peg
   KEGG R01466; MetaNetX MNXR104846

14. L-Threonine Deaminase, EC 4.3.1.19
   L-threonine => 2-Oxobutanoate + Ammonium  (cytosol)
   KEGG R00996; MetaNetX MNXR104714

15. 3-Phospho-D-glycerateNAD+ 2-oxidoreductase, EC 1.1.1.95
   3-Phospho-D-glycerate + NAD+ <=> 3-phosphonatooxypyruvate(3-) + H+ + NADH  (cytosol)
   Genes: 1154925.3.401.peg
   MetaNetX MNXR4184

16. Phosphoserine Transaminase, EC 2.6.1.52
   3-phosphonatooxypyruvate(3-) + L-glutamate => 2-Oxoglutarate + O-Phospho-L-serine  (cytosol)
   Genes: 1154925.3.403_2.peg
   Rhea 14332; KEGG R04173; MetaNetX MNXR103225

17. Phosphoserine Phosphatase (L-Serine), EC 3.1.3.3
   H2O + O-Phospho-L-serine => phosphate + L-serine  (cytosol)
   Genes: 1154925.3.1639_4.peg
   Rhea 21211; KEGG R00582; MetaNetX MNXR103260

Subsystem: Glycine, serine, alanine, and threonine metabolism